Pyrimidine synthesis in Enterobacter asburiae LF7a
Subsystem of AGORA 1.03 Enterobacter asburiae LF7a, a genome-scale metabolic model of Enterobacter asburiae LF7a. It holds 25 reactions and 21 genes.

reaction | equation | compartment | EC | gene rule | PMID
Carbamoyl-Phosphate Synthase (Glutamine-Hydrolysing) | 2 ATP + L-glutamine + H2O + Bicarbonate → 2 ADP + Carbamoyl phosphate + L-glutamate(1-) + 2 H+ + phosphate | cytosol | 6.3.5.5 | 640513.3.peg.2811 or 640513.3.peg.801 or 640513.3.peg.802 | -
aspartate carbamoyltransferase | L-aspartate(1-) + Carbamoyl phosphate → N-Carbamoyl-L-aspartate + H+ + phosphate | cytosol | 2.1.3.2 | 640513.3.peg.633 | -
Dihydroorotase | (S)-dihydroorotate + H2O ⇌ N-Carbamoyl-L-aspartate + H+ | cytosol | 3.5.2.3 | 640513.3.peg.1762 | -
CTP Synthase (Glutamine) | ATP + L-glutamine + H2O + UTP → ADP + CTP + L-glutamate(1-) + 2 H+ + phosphate | cytosol | 6.3.4.2 | 640513.3.peg.1850 or 640513.3.peg.3626 | -
dihydoorotic acid dehydrogenase (quinone8) | (S)-dihydroorotate + Ubiquinone-8 → Orotate + Ubiquinol-8 | cytosol | - | g.27062.CDS.1724 | -
Orotidine-5-phosphate pyrophosphate phosphoribosyltransferase | Orotate + 5-Phospho-alpha-D-ribose 1-diphosphate → Orotidine 5-phosphate + Diphosphate | cytosol | - | 640513.3.peg.262 | -
Orotidine-5-Phosphate Decarboxylase | H+ + Orotidine 5-phosphate → CO2 + UMP | cytosol | 4.1.1.23 | 640513.3.peg.2517 | -
dihydroorotic acid (menaquinone-8) | (S)-dihydroorotate + Menaquinone 8 → Menaquinol 8 + Orotate | cytosol | - | g.27062.CDS.1724 | -
Fumarate dependent DHORD | (S)-dihydroorotate + Fumarate → Orotate + Succinate | cytosol | 1.3.98.1 | 640513.3.peg.1622 | -
thymidine kinase GTPThymidine | GTP + Thymidine → dTMP + GDP + H+ | cytosol | - | - | -
Uridine Kinase (ATP:Uridine) | ATP + Uridine → ADP + H+ + UMP | cytosol | 2.7.1.213, 2.7.1.48 | g.27062.CDS.2136 | -
cytidine kinase (dCTP:Cytidine) | Cytidine + dCTP → CMP + dCDP + H+ | cytosol | - | g.27062.CDS.2136 | -
cytidine kinase (dUTP:Cytidine) | Cytidine + dUTP → CMP + dUDP + H+ | cytosol | - | g.27062.CDS.2136 | -
cytidine kinase (dATP:Cytidine) | Cytidine + dATP → CMP + dADP + H+ | cytosol | - | g.27062.CDS.2136 | -
cytidine kinase (dGTP:Cytidine) | Cytidine + dGTP → CMP + dGDP + H+ | cytosol | - | g.27062.CDS.2136 | -
cytidine kinase (dTTP:Cytidine) | Cytidine + dTTP → CMP + dTDP + H+ | cytosol | - | g.27062.CDS.2136 | -
uridine kinase (GTP:Uridine) | GTP + Uridine → GDP + H+ + UMP | cytosol | 2.7.1.48 | g.27062.CDS.2136 | -
Urik3 | ITP(3-) + Uridine → H+ + IDP(3-) + UMP | cytosol | 2.7.1.48 | g.27062.CDS.2136 | -
uridine kinase (UTP:Uridine) | Uridine + UTP → H+ + UDP + UMP | cytosol | - | g.27062.CDS.2136 | -
uridine kinase (dCTP:Uridine) | dCTP + Uridine → dCDP + H+ + UMP | cytosol | - | g.27062.CDS.2136 | -
uridine kinase (dUTP:Uridine) | dUTP + Uridine → dUDP + H+ + UMP | cytosol | - | g.27062.CDS.2136 | -
uridine kinase (dATP:Uridine) | dATP + Uridine → dADP + H+ + UMP | cytosol | - | g.27062.CDS.2136 | -
uridine kinase (dGTP:Uridine) | dGTP + Uridine → dGDP + H+ + UMP | cytosol | - | g.27062.CDS.2136 | -
uridine kinase (dTTP:Uridine) | dTTP + Uridine → dTDP + H+ + UMP | cytosol | - | g.27062.CDS.2136 | -
yUMP synthetase | alpha-D-Ribose 5-phosphate + uracil ⇌ H2O + Pseudouridine 5-phosphate | cytosol | - | (g.27062.CDS.3408 and g.27062.CDS.3012) or (g.27062.CDS.3936 and g.27062.CDS.2839 and (g.27062.CDS.280 or g.27062.CDS.2584) and g.27062.CDS.1443 and g.27062.CDS.1787 and g.27062.CDS.3084) | -

Genes: 640513.3.peg.633, 640513.3.peg.2811, 640513.3.peg.801, 640513.3.peg.802, 640513.3.peg.1850, 640513.3.peg.3626, g.27062.CDS.1724, 640513.3.peg.1622, 640513.3.peg.1762, 640513.3.peg.2517, 640513.3.peg.262, g.27062.CDS.2136, g.27062.CDS.3408, g.27062.CDS.3012, g.27062.CDS.3936, g.27062.CDS.2839, g.27062.CDS.280, g.27062.CDS.2584, g.27062.CDS.1443, g.27062.CDS.1787, g.27062.CDS.3084